One subsystem of AGORA2 Yersinia enterocolitica subsp palearctica YO527, a genome-scale metabolic model of Yersinia enterocolitica subsp palearctica YO527, version 2.01: 17 reactions and 33 genes.

reaction | equation | compartment | EC | gene rule | PMID
ATP:D-allose 6-phosphotransferase | D-Allose + ATP <=> ADP + D-Allose 6-phosphate + H+ | cytosol | - | WP_005158011.1 | -
alpha-D-mannosyl-3-phosphoglycerate phosphohydrolase | 2-(alpha-D-Mannosyl)-3-phosphoglycerate + H2O <=> H+ + 2(alpha-D-Mannosyl)-D-glycerate + phosphate | cytosol | - | WP_005158965.1 | -
ATP:erythritol 4-phosphotransferase | ATP + Erythritol <=> ADP + D-Erythritol 4-phosphate | cytosol | - | WP_005163879.1 or YEPO527_RS20105 | -
Fructose-2, 6-Bisphosphate 2-Phosphatase | beta-D-fructofuranose 2,6-bisphosphate(4-) + H2O => D-Fructose 6-phosphate + phosphate | cytosol | 3.1.3.46 | YEPO527_RS01625 or YEPO527_RS00935 | -
ADP:D-fructose-6-phosphate 1-phosphotransferase | ADP + D-Fructose 6-phosphate <=> AMP + D-Fructose 1,6-bisphosphate + H+ | cytosol | - | YEPO527_RS09015 or YEPO527_RS18235 or WP_005160891.1 or WP_005161217.1 | -
mannitol-1-phosphate 5-dehydrogenase | D-Mannitol 1-phosphate + NAD+ <=> D-Fructose 6-phosphate + H+ + NADH | cytosol | 1.1.1.17 | (YEPO527_RS08610 or WP_005161974.1) or (YEPO527_RS08610 or WP_005161974.1) | -
Mannose-6-Phosphate Isomerase | D-Mannose 6-phosphate <=> D-Fructose 6-phosphate | cytosol | 5.3.1.8 | (YEPO527_RS08410 or YEPO527_RS19865 or WP_005164757.1) or WP_023160917.1 | -
sorbitol-6-phosphate dehydrogenase | NAD+ + D-Sorbitol 6-phosphate <=> D-Fructose 6-phosphate + H+ + NADH | cytosol | 1.1.1.140 | YEPO527_RS15995 or YEPO527_RS15995 | -
Fucokinase | ATP + L-fucose => ADP + L-Fucose 1-phosphate + H+ | cytosol | 2.7.1.52 | YEPO527_RS10220 or WP_005161797.1 | -
Hexokinase (D-Mannose:ATP) | ATP + D-Mannose => ADP + H+ + D-Mannose 6-phosphate | cytosol | 2.7.1.1, 2.7.1.7 | - | -
salicylaldehyde:NAD+ oxidoreductase | H2O + NAD+ + Salicylaldehyde <=> 2 H+ + NADH + Salicylic acid, o-Hydroxybenzoic acid | cytosol | - | WP_005158505.1 | -
L-sorbose 1-phosphate reductase | NADPH + L-Sorbose 1-phosphate <=> NADP+ + D-Sorbitol 6-phosphate | cytosol | 1.1.1.- | YEPO527_RS12445 or WP_013649262.1 | -
xylose isomerase | D-glucose <=> D-Fructose | cytosol | 5.3.1.5 | (YEPO527_RS08490 or WP_013650628.1) or (YEPO527_RS13865 or WP_005165452.1) | -
Hexokinase (D-Fructose:ATP) | ATP + D-Fructose => ADP + D-Fructose 6-phosphate + H+ | cytosol | 2.7.1.1, 2.7.1.4 | WP_023160446.1 or YEPO527_RS05595 or WP_005165286.1 | -
Ketohexokinase | ATP + D-Fructose => ADP + D-Fructose 1-phosphate + H+ | cytosol | 2.7.1.3 | YEPO527_RS17420 | -
D-Fructose 1-Phosphate D-Glyceraldehyde-3-Phosphate-Lyase | D-Fructose 1-phosphate <=> Dihydroxyacetone phosphate + D-Glyceraldehyde | cytosol | 4.1.2.13 | YEPO527_RS12770 | -
Triokinase | ATP + D-Glyceraldehyde => ADP + Glyceraldehyde 3-phosphate + H+ | cytosol | 2.7.1.28 | YEPO527_RS16895 or WP_013649119.1 | -

Subsystem: Fructose and mannose metabolism